One subsystem of EMBL GEMs Serratia rubidaea 1122, a genome-scale metabolic model of Serratia rubidaea 1122: 7 reactions and 11 genes.
The model file names no subsystems; reactions are grouped by the subsystem or pathway that their identifiers have in BiGG, VMH, KEGG or MetaCyc, so a group may be only a fragment of its pathway.

- H+ + NADH + O2 + Benzoate => NAD+ + Cis-1,2-Dihydroxycyclohexa-3,5-diene-1-carboxylate in the cytosol. Benzoate 1,2-dioxygenase (EC 1.14.12.10), encoded by benB and WP_061325485.1 and WP_061325487.1.
- NAD+ + Cis-1,2-Dihydroxycyclohexa-3,5-diene-1-carboxylate => CO2 + NADH + Catechol in the cytosol. 1,2-dihydrodihydroxybenzoate dehydrogenase (EC 1.3.1.25), encoded by WP_061322839.1.
- O2 + Catechol => 2 H+ + Cis,cis-Muconate in the cytosol. Catechol 1,2-dioxygenase; (EC 1.13.11.1), encoded by WP_061322840.1.
- H+ + Cis,cis-Muconate <=> Mucolactone in the cytosol. Muconate cycloisomerase (EC 5.5.1.1), encoded by WP_061322844.1.
- Mucolactone <=> 5-Oxo-4,5-dihydrofuran-2-acetate in the cytosol. Mucolactone isomerase (EC 5.3.3.4), encoded by WP_061322842.1.
- H2O + 5-Oxo-4,5-dihydrofuran-2-acetate => H+ + 3-Oxoadipate in the cytosol. 3-oxoadipate enol-lactone hydrolase (EC 3.1.1.24), encoded by WP_061322846.1 or WP_061325557.1.
- Succinyl-CoA + 3-Oxoadipate => 3-Oxoadipyl-CoA + Succinate in the cytosol. 3-oxoadipate CoA-transferase (EC 2.8.3.6), encoded by WP_015672918.1 and WP_061322850.1.

Subsystem: Aromatic Compounds Degradation, B Ketoadipate pathway